One subsystem of Path2Models BMID000000142172, a genome-scale metabolic model of Gluconobacter oxydans H24: 1 reaction and 2 genes.
The model assigns no subsystems; reactions are grouped by the KEGG pathway of their KEGG reaction, so a group may be only a fragment of its pathway. Arrows are two-way because the pipeline did not curate directions.

reaction | equation | compartment | EC | gene rule | PMID
Acrylonitrile aminohydrolase | H(+) + 2 H2O + acrylonitrile ⇌ H(+) + acrylate + NH4(+) | intracellular | 3.5.5.1, 3.5.5.5, 3.5.5.7 | B932_2218 or B932_3190 | -

Subsystem: Styrene degradation